A KEGG organism pathway
Organism: Paraburkholderia sp. PGU19 (Prokaryotes > Bacteria > Betaproteobacteria > Burkholderiales)
Projected from a reference pathway through KEGG orthologs, so not all of it need apply to this organism.
Only part of this genome's gene assignments is listed here.

Reactions:
  D-Glucose 1-phosphate => ADP-glucose. ATP + D-Glucose 1-phosphate <=> Diphosphate + ADP-glucose (R00948, EC 2.7.7.27). Catalysed by glucose-1-phosphate adenylyltransferase: glgC-2 (PPGU19_021200).
  ADP-glucose => Amylose. ADP-glucose + Amylose <=> ADP + Amylose (R02421, EC 2.4.1.21). Catalysed by starch synthase: glgA_1 (PPGU19_021210).
  D-Glucose 1-phosphate <=> D-Glucose 6-phosphate (R08639, EC 5.4.2.2). Catalysed by phosphomannomutase / phosphoglucomutase: pgm (PPGU19_025530).

The pathway described above: Starch and sucrose metabolism - Paraburkholderia sp. PGU19
KEGG pathway papg00500
Class: Metabolism > Carbohydrate metabolism

Modules complete in this genome:
  Trehalose biosynthesis, D-glucose-1P => trehalose (M00565)
  Glycogen biosynthesis, glucose-1P => glycogen/starch (M00854)
